YL31 (AGStecher/OMM12-Resource): cobalamin salvage (eukaryotic)
Organism: Flavonifractor plautii
4 reactions and 1 gene.

reaction | equation | compartment | EC | gene rule | PMID
ATP:cob(I)yrinic acid-a,c-diamide Cobeta-adenosyltransferase | ATP + Cob(I)yrinate diamide <-> Triphosphate + Adenosyl cobyrinate diamide | cytosol | 2.5.1.17 | QQR05617_1 | -
ATP:cobinamide Cobeta-adenosyltransferase | ATP + Cobinamide <-> Triphosphate + Adenosyl cobinamide | cytosol | 2.5.1.17 | QQR05617_1 | -
ATP:cob(I)alamin Co-beta-adenosyltransferase | ATP + Cbl <-> Triphosphate + Calomide | cytosol | 2.5.1.17 | QQR05617_1 | -
cob(I)alamin adenosyltransferase | H2O + ATP + Cbl -> PPi + Phosphate + H+ + Calomide | cytosol | 2.5.1.17 | QQR05617_1 | -